Cardiolipin Biosynthesis CL(10:0/16:1(9Z)/22:0/24:0) (SMP0004800, PW005598)

Organism: Saccharomyces cerevisiae
Category: Metabolite Pathway / Metabolic

Reactions and transport
1. Hydrogen Ion + Glycerone phosphate + NADPH => NADP + Glycerol 3-phosphate
2. (2E)-Hexadecenoyl-CoA + Glycerol 3-phosphate => Coenzyme A + 1-palmitoylglycerol 3-phosphate; catalyst: Glycerol-3-phosphate O-acyltransferase (GPT2, SCT1)
3. Palmityl-CoA + 1-palmitoylglycerol 3-phosphate => Coenzyme A + PA(10:0/16:1(9Z)); catalyst: oleoyl-CoA: lysophosphatidate acyltransferase (LOA1, ALE1, TGL4, SLC1, TGL5)
4. Transport: PA(10:0/16:1(9Z)) [Mitochondrial Outer Membrane] => PA(10:0/16:1(9Z)) [Inner Membrane]; transporter: Ups1/Mdm35p heterodimer (UPS1, MDM35)
5. Transport: PA(10:0/16:1(9Z)) [Endoplasmic Reticulum] => PA(10:0/16:1(9Z)) [Mitochondrial Outer Membrane]; transporter: ERMES COMPLEX (MMM1, MDM12, MDM10, MDM34)
6. PA(10:0/16:1(9Z)) + Cytidine triphosphate + Hydrogen Ion => CDP-DG(10:0/16:1(9Z)) + Pyrophosphate; catalyst: Phosphatidate cytidylyltransferase (CDS1, TAM41); EC 2.7.7.41
7. CDP-DG(10:0/16:1(9Z)) + Glycerol 3-phosphate => Cytidine monophosphate + PGP(16:0/16:0) + Hydrogen Ion; catalyst: CDP-diacylglycerol--glycerol-3-phosphate 3-phosphatidyltransferase (PGS1); EC 2.7.8.5
8. Water + PGP(16:0/16:0) => PG(16:0/16:0) + Phosphate; catalyst: Phosphatidylglycerophosphatase GEP4, mitochondrial (GEP4); EC 3.1.3.27
9. PG(16:0/16:0) + CDP-DG(22:0/24:0) => Cytidine monophosphate + CL(10:0/16:1(9Z)/22:0/24:0) + Hydrogen Ion; catalyst: Cardiolipin synthase (CMP-forming) (CRD1); EC 2.7.8.41
10. CL(10:0/16:1(9Z)/22:0/24:0) => CL(10:0/16:1(9Z)/22:0/24:0) (the change is not specified)
11. CL(10:0/16:1(9Z)/22:0/24:0) => 1-MLCL(0:0/16:0/16:0/16:0); catalyst: lipase Cldp1 (CENPK1137D_3078)
12. 1-MLCL(0:0/16:0/16:0/16:0) => 2-MLCL(16:0/16:0/16:0/0:0)
13. 2-MLCL(16:0/16:0/16:0/0:0) => 2-MLCL(16:0/16:0/16:0/0:0) (the change is not specified)
14. 2-MLCL(16:0/16:0/16:0/0:0) => CL(10:0/16:1(9Z)/22:0/24:0); catalyst: transacylase Taz1p (CENPK1137D_1833)

Proteins
Glycerol-3-phosphate O-acyltransferase 2 (GPT2, P36148); Glycerol-3-phosphate O-acyltransferase 1 (SCT1, P32784); acyl-CoA:lyso-phospholipid acyltransferase (ALE1, Q08548); Probable 1-acyl-sn-glycerol-3-phosphate acyltransferase (SLC1, P33333); Lipase 4 (TGL4, P36165); Lysophosphatidic acid:oleoyl-CoA acyltransferase 1 (LOA1, Q06508); Lipase 5 (TGL5, Q12043); CDP-diacylglycerol--glycerol-3-phosphate 3-phosphatidyltransferase (PGS1, P25578); Phosphatidate cytidylyltransferase, mitochondrial (TAM41, P53230); Phosphatidylglycerophosphatase GEP4, mitochondrial (GEP4, P38812); Protein UPS1, mitochondrial (UPS1, Q05776); Mitochondrial distribution and morphology protein 34 (MDM34, P53083); Phosphatidate cytidylyltransferase (CDS1, P38221); Mitochondrial distribution and morphology protein 35 (MDM35, O60200); Maintenance of mitochondrial morphology protein 1 (MMM1, P41800); Mitochondrial distribution and morphology protein 10 (MDM10, P18409); Mitochondrial distribution and morphology protein 12 (MDM12, Q92328); Cardiolipin synthase (CMP-forming) (CRD1, Q07560); lipase Cldp1 (CENPK1137D_3078, N1P9W4); transacylase Taz1p (CENPK1137D_1833, N1NWI7)

Metabolites
(2E)-Hexadecenoyl-CoA; 1-MLCL(0:0/16:0/16:0/16:0); 1-palmitoylglycerol 3-phosphate; 2-MLCL(16:0/16:0/16:0/0:0); CDP-DG(10:0/16:1(9Z)); CDP-DG(22:0/24:0); CL(10:0/16:1(9Z)/22:0/24:0); Coenzyme A; Cytidine monophosphate; Cytidine triphosphate; Glycerol 3-phosphate; Glycerone phosphate; Hydrogen Ion; NADP; NADPH; PA(10:0/16:1(9Z)); PG(16:0/16:0); PGP(16:0/16:0); Palmityl-CoA; Phosphate; Pyrophosphate; Water

Summary
The biosynthesis of cardiolipin (CL) begins in the endoplasmic reticulum. Glycerone phosphate interacts with an NADPH resulting in the release of NADP and glycerol 3-phosphate. Glycerol 3-phosphate reacts with glycerol-3-phosphate O-acyltransferase resulting in the release of 1-acyl-sn-glycerol 3-phosphate (lysophosphatidic acid or LysoPA). The resulting compound reacts with an acyl-CoA via lysophosphatidate acyltransferase, resulting in the release of a phosphatidic acid (PA or 1,2-diacyl-sn-glycerol 3-phosphate). Phosphatidic acid is transported to the mitochondrial outer membrane. Once in, it gets transported into the mitochondrial inner membrane. The phosphatidic acid reacts with cytidine triphosphate through a phosphatidate cytidyltransferase resulting in the release of a CDP-diacylglycerol (CDP-DG). The resulting compound reacts with a glycerol 3-phosphate through a CDP-diacylglycerol-glycerol-3-phosphate 3-phosphatidyltransferase resulting in the release of cytidine monophosphate and phosphatidylglycerophosphate (PGP). PGP reacts with phosphatidylglycerophosphatase GEP4 resulting in the release of phosphatidylglycerol (PG). PG reacts with a CDP-DG through a cardiolipin synthase resulting in the release of CL and cytidine monophosphate. Cardiolipin remodelling begins with the removal of an acyl chain to form 1-monolysocardiolipin (1-MLCL) via the lipase Cld1p. This is followed by the enzyme Taz1p transferring an acyl chain from a phospholipid (e.g. phosphatidylcholine) to reform cardiolipin.

References
PMID 8196651, PMID 7961476, PMID 15210723, PMID 7476212, PMID 8789261, PMID 9169874, PMID 11544256, PMID 8196765, PMID 24374639, PMID 7608137, PMID 1332308, PMID 8972579, PMID 8203164